A KEGG organism pathway
Organism: Sporosarcina psychrophila (Prokaryotes > Bacteria > Bacilli > Sporosarcina)
Projected from a reference pathway through KEGG orthologs, so not all of it need apply to this organism.

Reaction sequence 1 (genes listed for only part of it)
(1) Nitrate => Nitrite. Nitrite + Acceptor + H2O <=> Nitrate + Reduced acceptor (R00798, EC 1.7.99.-). Catalysed by nitrate reductase / nitrite oxidoreductase, alpha subunit: narZ (AZE41_20260); nitrate reductase / nitrite oxidoreductase, beta subunit: narH (AZE41_20255); nitrate reductase gamma subunit: AZE41_20245. Alternatively: Nitrate + Hydroquinone <=> Nitrite + Quinone + H2O (R09497, EC 1.7.5.1). Catalysed by nitrate reductase / nitrite oxidoreductase, alpha subunit: narZ; nitrate reductase / nitrite oxidoreductase, beta subunit: narH; nitrate reductase gamma subunit: AZE41_20245.
(2) Nitrite => Ammonia. Reaction R00787 or R05712. No gene is listed for this step.

This pathway is Nitrogen cycle - Sporosarcina psychrophila.
KEGG pathway spsy01310
Class: Pathway map

This map is essentially the same as map00910 Nitrogen metabolism, but an emphasis here is how chemical compounds are transformed as a biogeochemical cycle and how different microorganisms are involved in specific transformation processes represented by KEGG module M numbers. They include: nitrogen fixation of converting atmospheric nitrogen to ammonia by diazotrophs, such as Rhizobium and Klebsiella, nitrification or oxidation of ammonia to nitrite and nitrate by denitrifying bacteria, such as Nitrosospira, denitrification or reduction of nitrate ultimately to molecular nitrogen by denitrifying bacteria, such as Pseudomonas, dissimilatory nitrate reduction from nitrate to ammonia by many bacteria including Enterobacteria, and annamox or anaerobic ammonium oxidation for conversion of nitrite and ammonium ion directly to molecular nitrogen by certain Planctomycetota. In the nitrogen cycle, eukaryotes are involved only in the energy-consuming assimilatory nitrate reduction. More details of organism groups responsible for each transformation step can be viewed from Taxonomy mapping.
